One subsystem of Alcanivorax-pacificus (paromita98/RECONSTRUCTION-OF-GENOME-SCALE-METABOLIC-MODEL), a genome-scale metabolic model of Isoalcanivorax pacificus: 14 reactions and 6 genes.

1. (S)-malate:NAD+ oxidoreductase, EC 1.1.1.37
   NAD + L-Malate <=> H+ + NADH + Oxaloacetate  (cytosol)
   Genes: NZ_CP004387_1_1940457_1939480

2. (S)-malate hydro-lyase (fumarate-forming), EC 4.2.1.2
   L-Malate <=> H2O + Fumarate  (cytosol)
   Genes: NZ_CP004387_1_4141861_4140509

3. fumarate reductase, EC 1.3.5.1
   Fumarate + Menaquinol 8 => Succinate + Menaquinone 8  (cytosol)
   Genes: NZ_CP004387_1_1780771_1782543 or NZ_CP004387_1_1782562_1783269

4. Succinate:CoA ligase (ADP-forming), EC 6.2.1.5
   ATP + CoA + Succinate <=> Phosphate + ADP + Succinyl-CoA  (cytosol)
   Genes: NZ_CP004387_1_1789479_1790621 and NZ_CP004387_1_1790645_1791502

5. 2-oxoglutarate synthase, EC 1.2.7.3, 1.2.7.9
   H+ + CO2 + Succinyl-CoA + 2 Reducedferredoxin <=> 2-Oxoglutarate + CoA + 2 Oxidizedferredoxin  (cytosol)

6. pyruvate ferredoxin oxidoreductase, EC 1.2.7.1, 1.2.7.2
   H+ + CO2 + Acetyl-CoA + 2 Reducedferredoxin <=> Pyruvate + CoA + 2 Oxidizedferredoxin  (cytosol)

7. PDH2, EC 1.2.7.1, 1.2.7.2
   2 H+ + Pyruvate + CoA + FMN => CO2 + Acetyl-CoA + FMNH2  (cytosol)

8. 2-oxobutanoate:ferredoxin 2-oxidoreductase (CoA-propionylating), EC 1.2.7.1, 1.2.7.2
   CoA + 2-Oxobutyrate + 2 Oxidizedferredoxin => H+ + CO2 + Propionyl-CoA + 2 Reducedferredoxin  (cytosol)

9. fumarate reductase complex (i.e. FRD, involved in anaerobic respiration, repressed in aerobic respiration), EC 1.3.5.1
   Succinate + Ubiquinone-8 => Fumarate + Ubiquinol-8  (cytosol)
   Genes: NZ_CP004387_1_1780771_1782543 or NZ_CP004387_1_1782562_1783269

10. fumarate reductase, EC 1.3.5.1
   Fumarate + 2-Demethylmenaquinol 8 => Succinate + 2-Demethylmenaquinone 8  (cytosol)
   Genes: NZ_CP004387_1_1780771_1782543 or NZ_CP004387_1_1782562_1783269

11. Succinic dehydrogenase, EC 1.3.5.1
   Succinate + Ubiquinone-6 => Fumarate + Ubiquinol-6  (cytosol)
   Genes: NZ_CP004387_1_1780771_1782543 or NZ_CP004387_1_1782562_1783269

12. succinate dehydrogenase (menaquinol 7:0 proton), EC 1.3.5.1
   Fumarate [cytosol] + mql7 [extracellular space] <=> Succinate [cytosol] + Menaquinone 7 [extracellular space]
   Genes: NZ_CP004387_1_1780771_1782543 or NZ_CP004387_1_1782562_1783269

13. succinate dehydrogenase (methylmenaquinol 7: 0proton), EC 1.3.5.1
   Fumarate [cytosol] + methymenaquinol 7 [extracellular space] => Succinate [cytosol] + methylmenaquinone 7 [extracellular space]
   Genes: NZ_CP004387_1_1780771_1782543 or NZ_CP004387_1_1782562_1783269

14. Itaconate:CoA ligase (ADP-forming), EC 6.2.1.5
   H+ + ATP + CoA + Itaconate <=> Phosphate + ADP + Itaconyl-CoA  (cytosol)
   Genes: NZ_CP004387_1_1789479_1790621 and NZ_CP004387_1_1790645_1791502

Subsystem: incomplete reductive TCA cycle